inosine-5'-phosphate biosynthesis I in an organism or community that the file does not name
Subsystem of 378_genome (pavan-kumar-s/community_modelling), a genome-scale metabolic model of an organism or community that the file does not name. It holds 5 reactions and 3 genes.

1. N6-(1,2-dicarboxyethyl)AMP AMP-lyase (fumarate-forming), EC 4.3.2.2
   Adenylosuccinate <=> AMP + Fumarate  (cytosol)
   Genes: NODE_3_314046_312709

2. 1-(5'-Phosphoribosyl)-5-amino-4-(N-succinocarboxamide)-imidazole AMP-lyase, EC 4.3.2.2
   SAICAR <=> H+ + Fumarate + AICAR  (cytosol)
   Genes: NODE_3_314046_312709

3. 10-Formyltetrahydrofolate:5'-phosphoribosyl-5-amino-4-imidazolecarboxamide formyltransferase, EC 2.1.2.3
   10-Formyltetrahydrofolate + AICAR <=> Tetrahydrofolate + FAICAR  (cytosol)
   Genes: NODE_1_1975861_1974359

4. IMP 1,2-hydrolase (decyclizing), EC 3.5.4.10
   H2O + IMP <=> FAICAR  (cytosol)
   Genes: NODE_1_1975861_1974359

5. 1-(5-Phosphoribosyl)-5-amino-4-carboxyimidazole:L-aspartate ligase (ADP-forming), EC 6.3.2.6
   ATP + L-Aspartate + 5'-Phosphoribosyl-4-carboxy-5-aminoimidazole => H+ + ADP + Phosphate + SAICAR  (cytosol)
   Genes: NODE_1_2079669_2080604